KBase model GCF_001705565.1: Reactions with no subsystem (part 2 of 2)
Organism: Xanthomonas fragariae
198 reactions and 167 genes.

91. 13-methyl-3-oxo-tetra-decanoyl-ACP:NADP+ oxidoreductase (rxn05401_c0), EC 1.1.1.0
   NADPH + H+ + 13-methyl-3-oxo-tetra-decanoyl-ACP ⇌ NADP + 13-methyl-3-hydroxy-tetra-decanoyl-ACP  (cytosol)
   Genes: BER92_RS14005

92. 13-methyl-3-hydroxy-tetra-decanoyl-ACP hydro-lyase (rxn05402_c0), EC 4.2.1.0
   13-methyl-3-hydroxy-tetra-decanoyl-ACP → H2O + 13-methyl-trans-tetra-dec-2-enoyl-ACP  (cytosol)

93. 13-methyl-trans-tetra-dec-2-enoyl-ACP:NAD+ oxidoreductase (A-specific) (rxn05443_c0), EC 1.3.1.0
   NADH + H+ + 13-methyl-trans-tetra-dec-2-enoyl-ACP → NAD + 13-methyl-tetra-decanoyl-ACP  (cytosol)

94. 13-methyl-tetra-decanoyl-ACP:malonyl-[acyl-carrier-protein] C-acyltransferase (decarboxylating) (rxn05404_c0), EC 2.3.1.0
   Malonyl-acyl-carrierprotein- + 13-methyl-tetra-decanoyl-ACP → CO2 + ACP + 15-methyl-3-oxo-hexa-decanoyl-ACP  (cytosol)
   Genes: BER92_RS13995 and BER92_RS14015

95. 15-methyl-3-oxo-hexa-decanoyl-ACP:NADP+ oxidoreductase (rxn05405_c0), EC 1.1.1.0
   NADPH + H+ + 15-methyl-3-oxo-hexa-decanoyl-ACP ⇌ NADP + 15-methyl-3-hydroxy-hexa-decanoyl-ACP  (cytosol)
   Genes: BER92_RS14005

96. 15-methyl-3-hydroxy-hexa-decanoyl-ACP hydro-lyase (rxn05406_c0), EC 4.2.1.0
   15-methyl-3-hydroxy-hexa-decanoyl-ACP → H2O + 15-methyl-trans-hexa-dec-2-enoyl-ACP  (cytosol)

97. 15-methyl-trans-hexa-dec-2-enoyl-ACP:NAD+ oxidoreductase (A-specific) (rxn05444_c0), EC 1.3.1.0
   NADH + H+ + 15-methyl-trans-hexa-dec-2-enoyl-ACP → NAD + 15-methyl-hexa-decanoyl-ACP  (cytosol)

98. 4-methyl-3-oxo-pentanoyl-ACP:NADP+ oxidoreductase (rxn05410_c0), EC 1.1.1.0
   NADPH + H+ + 4-methyl-3-oxo-pentanoyl-ACP ⇌ NADP + 4-methyl-3-hydroxy-pentanoyl-ACP  (cytosol)
   Genes: BER92_RS14005

99. 4-methyl-3-oxo-hexanoyl-ACP:NADP+ oxidoreductase (rxn05360_c0), EC 1.1.1.0
   NADPH + H+ + 4-methyl-3-oxo-hexanoyl-ACP ⇌ NADP + 4-methyl-3-hydroxy-hexanoyl-ACP  (cytosol)
   Genes: BER92_RS14005

100. 4-methyl-3-hydroxy-hexanoyl-ACP hydro-lyase (rxn05361_c0), EC 4.2.1.0
   4-methyl-3-hydroxy-hexanoyl-ACP → H2O + 4-methyl-trans-hex-2-enoyl-ACP  (cytosol)

101. 4-methyl-trans-hex-2-enoyl-ACP:NAD+ oxidoreductase (A-specific) (rxn05433_c0), EC 1.3.1.0
   NADH + H+ + 4-methyl-trans-hex-2-enoyl-ACP → NAD + 4-methyl-hexanoyl-ACP  (cytosol)

102. 4-methyl-hexanoyl-ACP:malonyl-[acyl-carrier-protein] C-acyltransferase (decarboxylating) (rxn05363_c0), EC 2.3.1.0
   Malonyl-acyl-carrierprotein- + 4-methyl-hexanoyl-ACP → CO2 + ACP + 6-methyl-3-oxo-octanoyl-ACP  (cytosol)
   Genes: BER92_RS13995 and BER92_RS14015

103. 6-methyl-3-oxo-octanoyl-ACP:NADP+ oxidoreductase (rxn05364_c0), EC 1.1.1.0
   NADPH + H+ + 6-methyl-3-oxo-octanoyl-ACP ⇌ NADP + 6-methyl-3-hydroxy-octanoyl-ACP  (cytosol)
   Genes: BER92_RS14005

104. 6-methyl-3-hydroxy-octanoyl-ACP hydro-lyase (rxn05365_c0), EC 4.2.1.0
   6-methyl-3-hydroxy-octanoyl-ACP → H2O + 6-methyl-trans-oct-2-enoyl-ACP  (cytosol)

105. 6-methyl-trans-oct-2-enoyl-ACP:NAD+ oxidoreductase (A-specific) (rxn05434_c0), EC 1.3.1.0
   NADH + H+ + 6-methyl-trans-oct-2-enoyl-ACP → NAD + 6-methyl-octanoyl-ACP  (cytosol)

106. 6-methyl-octanoyl-ACP:malonyl-[acyl-carrier-protein] C-acyltransferase (decarboxylating) (rxn05367_c0), EC 2.3.1.0
   Malonyl-acyl-carrierprotein- + 6-methyl-octanoyl-ACP → CO2 + ACP + 8-methyl-3-oxo-decanoyl-ACP  (cytosol)
   Genes: BER92_RS13995 and BER92_RS14015

107. 8-methyl-3-oxo-decanoyl-ACP:NADP+ oxidoreductase (rxn05368_c0), EC 1.1.1.0
   NADPH + H+ + 8-methyl-3-oxo-decanoyl-ACP ⇌ NADP + 8-methyl-3-hydroxy-decanoyl-ACP  (cytosol)
   Genes: BER92_RS14005

108. 8-methyl-3-hydroxy-decanoyl-ACP hydro-lyase (rxn05369_c0), EC 4.2.1.0
   8-methyl-3-hydroxy-decanoyl-ACP → H2O + 8-methyl-trans-dec-2-enoyl-ACP  (cytosol)

109. 8-methyl-trans-dec-2-enoyl-ACP:NAD+ oxidoreductase (A-specific) (rxn05435_c0), EC 1.3.1.0
   NADH + H+ + 8-methyl-trans-dec-2-enoyl-ACP → NAD + 8-methyl-decanoyl-ACP  (cytosol)

110. 8-methyl-decanoyl-ACP:malonyl-[acyl-carrier-protein] C-acyltransferase (decarboxylating) (rxn05371_c0), EC 2.3.1.0
   Malonyl-acyl-carrierprotein- + 8-methyl-decanoyl-ACP → CO2 + ACP + 10-methyl-3-oxo-dodecanoyl-ACP  (cytosol)
   Genes: BER92_RS13995 and BER92_RS14015

111. 10-methyl-3-oxo-dodecanoyl-ACP:NADP+ oxidoreductase (rxn05372_c0), EC 1.1.1.0
   NADPH + H+ + 10-methyl-3-oxo-dodecanoyl-ACP ⇌ NADP + 10-methyl-3-hydroxy-dodecanoyl-ACP  (cytosol)
   Genes: BER92_RS14005

112. 10-methyl-3-hydroxy-dodecanoyl-ACP hydro-lyase (rxn05373_c0), EC 4.2.1.0
   10-methyl-3-hydroxy-dodecanoyl-ACP → H2O + 10-methyl-trans-dodec-2-enoyl-ACP  (cytosol)

113. 10-methyl-trans-dodec-2-enoyl-ACP:NAD+ oxidoreductase (A-specific) (rxn05436_c0), EC 1.3.1.0
   NADH + H+ + 10-methyl-trans-dodec-2-enoyl-ACP → NAD + 10-methyl-dodecanoyl-ACP  (cytosol)

114. 10-methyl-dodecanoyl-ACP:malonyl-[acyl-carrier-protein] C-acyltransferase (decarboxylating) (rxn05375_c0), EC 2.3.1.0
   Malonyl-acyl-carrierprotein- + 10-methyl-dodecanoyl-ACP → CO2 + ACP + 12-methyl-3-oxo-tetra-decanoyl-ACP  (cytosol)
   Genes: BER92_RS13995 and BER92_RS14015

115. 12-methyl-3-oxo-tetra-decanoyl-ACP:NADP+ oxidoreductase (rxn05376_c0), EC 1.1.1.0
   NADPH + H+ + 12-methyl-3-oxo-tetra-decanoyl-ACP ⇌ NADP + 12-methyl-3-hydroxy-tetra-decanoyl-ACP  (cytosol)
   Genes: BER92_RS14005

116. 12-methyl-3-hydroxy-tetra-decanoyl-ACP hydro-lyase (rxn05377_c0), EC 4.2.1.0
   12-methyl-3-hydroxy-tetra-decanoyl-ACP → H2O + 12-methyl-trans-tetra-dec-2-enoyl-ACP  (cytosol)

117. 12-methyl-trans-tetra-dec-2-enoyl-ACP:NAD+ oxidoreductase (A-specific) (rxn05437_c0), EC 1.3.1.0
   NADH + H+ + 12-methyl-trans-tetra-dec-2-enoyl-ACP → NAD + 12-methyl-tetra-decanoyl-ACP  (cytosol)

118. 12-methyl-tetra-decanoyl-ACP:malonyl-[acyl-carrier-protein] C-acyltransferase (decarboxylating) (rxn05379_c0), EC 2.3.1.0
   Malonyl-acyl-carrierprotein- + 12-methyl-tetra-decanoyl-ACP → CO2 + ACP + 14-methyl-3-oxo-hexa-decanoyl-ACP  (cytosol)
   Genes: BER92_RS13995 and BER92_RS14015

119. 14-methyl-3-oxo-hexa-decanoyl-ACP:NADP+ oxidoreductase (rxn05380_c0), EC 1.1.1.0
   NADPH + H+ + 14-methyl-3-oxo-hexa-decanoyl-ACP ⇌ NADP + 14-methyl-3-hydroxy-hexa-decanoyl-ACP  (cytosol)
   Genes: BER92_RS14005

120. 14-methyl-3-hydroxy-hexa-decanoyl-ACP hydro-lyase (rxn05381_c0), EC 4.2.1.0
   14-methyl-3-hydroxy-hexa-decanoyl-ACP → H2O + 14-methyl-trans-hexa-dec-2-enoyl-ACP  (cytosol)

121. 14-methyl-trans-hexa-dec-2-enoyl-ACP:NAD+ oxidoreductase (A-specific) (rxn05438_c0), EC 1.3.1.0
   NADH + H+ + 14-methyl-trans-hexa-dec-2-enoyl-ACP → NAD + 14-methyl-hexa-decanoyl-ACP  (cytosol)

122. citrate hydroxymutase (rxn00973_c0), EC 4.2.1.3
   Citrate ⇌ Isocitrate  (cytosol)
   Genes: BER92_RS09435 and BER92_RS09450

123. DNA replication (rxn13783_c0)
   → DNA replication  (cytosol)
   Genes: BER92_RS12810 and BER92_RS00010 and BER92_RS08470 and BER92_RS00195 and BER92_RS06535 and BER92_RS13980 and BER92_RS01020 and BER92_RS08460 and BER92_RS00025 and BER92_RS14085 and BER92_RS08725 and BER92_RS01230 and BER92_RS08920 and BER92_RS18245 and BER92_RS08915 and BER92_RS13355 and BER92_RS08495 and BER92_RS06360 and BER92_RS00005

124. rxn12008 (rxn12008_c0), EC 2.5.1.-
   Isopentenyldiphosphate + all-trans-Heptaprenyl diphosphate → PPi + H+ + Farnesylfarnesylgeraniol  (cytosol)
   Genes: BER92_RS13365

125. aminopeptidase (rxn12637_c0), EC 3.4.13.18
   H2O + gly-asp-L ⇌ Glycine + L-Aspartate  (cytosol)
   Genes: BER92_RS06475 or BER92_RS04300 or BER92_RS01400

126. Gly-Phe aminopeptidase (rxn12846_c0), EC 3.4.11.2
   H2O + Gly-Phe ⇌ Glycine + L-Phenylalanine  (cytosol)
   Genes: BER92_RS06475 or BER92_RS04300 or BER92_RS01400

127. aminopeptidase (rxn12641_c0), EC 3.4.13.18
   H2O + L-alanylglycine ⇌ Glycine + L-Alanine  (cytosol)
   Genes: BER92_RS06475 or BER92_RS04300 or BER92_RS01400

128. Gly-Try aminopeptidase (rxn12847_c0), EC 3.4.11.2
   H2O + Gly-Tyr ⇌ Glycine + L-Tyrosine  (cytosol)
   Genes: BER92_RS06475 or BER92_RS04300 or BER92_RS01400

129. aminopeptidase (rxn12646_c0), EC 3.4.13.18
   H2O + Gly-Gln ⇌ Glycine + L-Glutamine  (cytosol)
   Genes: BER92_RS06475 or BER92_RS04300 or BER92_RS01400

130. Gly-Cys aminopeptidase (rxn12844_c0), EC 3.4.11.2
   H2O + Gly-Cys ⇌ Glycine + L-Cysteine  (cytosol)
   Genes: BER92_RS06475 or BER92_RS04300 or BER92_RS01400

131. methionyl aminopeptidase (rxn12634_c0)
   H2O + gly-glu-L ⇌ L-Glutamate + Glycine  (cytosol)
   Genes: BER92_RS06475 or BER92_RS04300 or BER92_RS01400

132. 10-Formyltetrahydrofolate:L-glutamate ligase (ADP-forming) (rxn01210_c0), EC 6.3.2.12, 6.3.2.17
   ATP + L-Glutamate + 10-Formyltetrahydrofolate → ADP + Phosphate + H+ + 10-Formyl-THF-L-glutamate  (cytosol)
   Genes: BER92_RS15375

133. methionyl aminopeptidase (rxn12640_c0)
   H2O + ala-L-glu-L ⇌ L-Glutamate + L-Alanine  (cytosol)
   Genes: BER92_RS06475 or BER92_RS04300 or BER92_RS01400

134. gamma-glutamyltranspeptidase family protein (rxn02792_c0), EC 2.3.2.2
   L-Glutamate + H+ + L-3-Cyanoalanine → H2O + CO2 + gamma-Glutamyl-3-aminopropiononitrile  (cytosol)
   Genes: BER92_RS12635

135. methionyl aminopeptidase (rxn12644_c0)
   H2O + ala-L-Thr-L ⇌ L-Alanine + L-Threonine  (cytosol)
   Genes: BER92_RS06475 or BER92_RS04300 or BER92_RS01400

136. aminopeptidase (rxn12639_c0), EC 3.4.13.18
   H2O + Ala-Gln ⇌ L-Alanine + L-Glutamine  (cytosol)
   Genes: BER92_RS06475 or BER92_RS04300 or BER92_RS01400

137. aminopeptidase (rxn12633_c0), EC 3.4.13.18
   H2O + ala-L-asp-L ⇌ L-Alanine + L-Aspartate  (cytosol)
   Genes: BER92_RS06475 or BER92_RS04300 or BER92_RS01400

138. aminopeptidase (rxn12642_c0), EC 3.4.13.18
   H2O + Ala-His ⇌ L-Alanine + L-Histidine  (cytosol)
   Genes: BER92_RS06475 or BER92_RS04300 or BER92_RS01400

139. methionyl aminopeptidase (rxn12636_c0)
   H2O + H+ + met-L-ala-L ⇌ L-Alanine + L-Methionine  (cytosol)
   Genes: BER92_RS06475 or BER92_RS04300 or BER92_RS01400

140. aminopeptidase (rxn12635_c0), EC 3.4.13.18
   H2O + Gly-Met ⇌ Glycine + L-Methionine  (cytosol)
   Genes: BER92_RS06475 or BER92_RS04300 or BER92_RS01400

141. Gly-Leu aminopeptidase (rxn12845_c0), EC 3.4.11.2
   H2O + Gly-Leu ⇌ Glycine + L-Leucine  (cytosol)
   Genes: BER92_RS06475 or BER92_RS04300 or BER92_RS01400

142. methionyl aminopeptidase (rxn12645_c0)
   H2O + gly-asn-L ⇌ Glycine + L-Asparagine  (cytosol)
   Genes: BER92_RS06475 or BER92_RS04300 or BER92_RS01400

143. L-phenylalanine,tetrahydrobiopterin:oxygen oxidoreductase(4-hydroxylating) (rxn04989_c0), EC 1.14.16.1
   O2 + L-Phenylalanine + Tetrahydrobiopterin → L-Tyrosine + 4a-Hydroxytetrahydrobiopterin  (cytosol)
   Genes: BER92_RS18745

144. 4a-hydroxytetrahydrobiopterin hydro-lyase (rxn03236_c0), EC 4.2.1.96
   4a-Hydroxytetrahydrobiopterin ⇌ H2O + Dihydrobiopterin  (cytosol)
   Genes: BER92_RS09685

145. Methyltransferase (rxn11944_c0), EC 2.1.1.-
   S-Adenosyl-L-methionine + Tetrahydropteroyltri-L-glutamate → S-Adenosyl-homocysteine + H+ + 5-Methyltetrahydropteroyltri-L-glutamate  (cytosol)
   Genes: BER92_RS16410

146. 4-methyl-pentanoyl-ACP:malonyl-[acyl-carrier-protein] C-acyltransferase (decarboxylating) (rxn05413_c0), EC 2.3.1.0
   Malonyl-acyl-carrierprotein- + 4-methyl-pentanoyl-ACP → CO2 + ACP + 6-methyl-3-oxo-heptanoyl-ACP  (cytosol)
   Genes: BER92_RS13995 and BER92_RS14015

147. 6-methyl-3-oxo-heptanoyl-ACP:NADP+ oxidoreductase (rxn05414_c0), EC 1.1.1.0
   NADPH + H+ + 6-methyl-3-oxo-heptanoyl-ACP ⇌ NADP + 6-methyl-3-hydroxy-heptanoyl-ACP  (cytosol)
   Genes: BER92_RS14005

148. NAD kinase (dTTP) (rxn10060_c0), EC 2.7.1.23
   NAD + TTP ⇌ NADP + H+ + dTDP  (cytosol)
   Genes: BER92_RS08360

149. methionyl aminopeptidase (rxn12638_c0)
   H2O + gly-pro-L → Glycine + L-Proline  (cytosol)
   Genes: BER92_RS06475 or BER92_RS04300 or BER92_RS01400

150. (S)-2-methylbutanoyl-CoA:oxygen 2,3-oxidoreductase (rxn02268_c0), EC 1.3.99.2
   O2 + 2 2-Methylbutyryl-CoA → 2 H2O + 2 Tiglyl-CoA  (cytosol)
   Genes: BER92_RS05725 or BER92_RS08195

151. FACOAL150(anteiso) (rxn05248_c0), EC 6.2.1.3
   ATP + CoA + fa4 → PPi + AMP + fa4coa  (cytosol)
   Genes: BER92_RS09425

152. 6-methyl-heptanoyl-ACP:malonyl-[acyl-carrier-protein] C-acyltransferase (decarboxylating) (rxn05417_c0), EC 2.3.1.0
   Malonyl-acyl-carrierprotein- + 6-methyl-heptanoyl-ACP → CO2 + ACP + 8-methyl-3-oxo-nonanoyl-ACP  (cytosol)
   Genes: BER92_RS13995 and BER92_RS14015

153. 8-methyl-3-oxo-nonanoyl-ACP:NADP+ oxidoreductase (rxn05418_c0), EC 1.1.1.0
   NADPH + H+ + 8-methyl-3-oxo-nonanoyl-ACP ⇌ NADP + 8-methyl-3-hydroxy-nonanoyl-ACP  (cytosol)
   Genes: BER92_RS14005

154. NCAIR synthetase and NCAIR mutase (rxn05229_c0)
   ATP + H2CO3 + AIR → ADP + Phosphate + H+ + 5'-Phosphoribosyl-4-carboxy-5-aminoimidazole  (cytosol)
   Genes: BER92_RS07375 and BER92_RS07380

155. 4-amino-5-hydroxymethyl-2-methylpyrimidine synthetase (rxn09997_c0)
   H2O + AIR ⇌ 0.5 O2 + Phosphate + H+ + Glycolaldehyde + Toxopyrimidine  (cytosol)
   Genes: BER92_RS03360

156. Acetyl-CoA:carbon-dioxide ligase (ADP-forming) (rxn06673_c0), EC 6.4.1.2
   Acetyl-CoA + Carboxybiotin-carboxyl-carrier protein → Malonyl-CoA + Holo-[carboxylase]  (cytosol)
   Genes: BER92_RS07185 and BER92_RS06355

157. guanylate kinase (GMP:dATP) (rxn09562_c0)
   H+ + dATP + GMP ⇌ GDP + dADP  (cytosol)
   Genes: BER92_RS03580

158. RNA transcription (rxn13784_c0)
   → RNA transcription  (cytosol)
   Genes: BER92_RS06975 and BER92_RS16175 and BER92_RS07320 and BER92_RS19320 and BER92_RS05135 and BER92_RS00925 and BER92_RS05130 and BER92_RS05285 and BER92_RS05935

159. Ferrocytochrome-c:oxygen oxidoreductase (rxn00058_c0), EC 1.7.2.1, 1.9.3.1
   O2 + 4 H+ + 4 Cytochrome c2+ ⇌ 2 H2O + 4 Cytochrome c3+  (cytosol)
   Genes: BER92_RS18300 or BER92_RS18295 or BER92_RS18285

160. aminopeptidase (rxn12643_c0), EC 3.4.13.18
   H2O + Ala-Leu → L-Alanine + L-Leucine  (cytosol)
   Genes: BER92_RS06475 or BER92_RS04300 or BER92_RS01400

161. FACOAL170(anteiso) (rxn05251_c0), EC 6.2.1.3
   ATP + CoA + fa12 → PPi + AMP + fa12coa  (cytosol)
   Genes: BER92_RS09425

162. 2-octaprenyl-6-methoxyphenol hydroxylase (rxn12224_c0)
   O2 + 2-Octaprenyl-6-methoxyphenol → H2O + 2-Octaprenyl-6-methoxy-1,4-benzoquinone  (cytosol)
   Genes: BER92_RS04770

163. Protein biosynthesis (rxn13782_c0)
   → Protein biosynthesis  (cytosol)
   Genes: BER92_RS05940 and BER92_RS14020 and BER92_RS18425 and BER92_RS05250 and BER92_RS08455 and BER92_RS04290 and BER92_RS18230 and BER92_RS05160 and BER92_RS19325 and BER92_RS17935 and BER92_RS06440 and BER92_RS05230 and BER92_RS12190 and BER92_RS14860 and BER92_RS05185 and BER92_RS05165 and BER92_RS12820 and BER92_RS01335 and BER92_RS09190 and BER92_RS06010 and BER92_RS12710 and BER92_RS05195 and BER92_RS17940 and BER92_RS14855 and BER92_RS05270 and BER92_RS05180 and BER92_RS13195 and BER92_RS05115 and BER92_RS06005 and BER92_RS05995 and BER92_RS05170 and BER92_RS11035 and BER92_RS05275 and BER92_RS00985 and BER92_RS11900 and BER92_RS05220 and BER92_RS06020 and BER92_RS05190 and BER92_RS01210 and BER92_RS14830 and BER92_RS18930 and BER92_RS07340 and BER92_RS05255 and BER92_RS05125 and BER92_RS09400 and BER92_RS05175 and BER92_RS05120 and BER92_RS03615 and BER92_RS14495 and BER92_RS05280 and BER92_RS05145 and BER92_RS05245 and BER92_RS01215 and BER92_RS05235 and BER92_RS05925 and BER92_RS05205 and BER92_RS08450 and BER92_RS12510 and BER92_RS08435 and BER92_RS08445 and BER92_RS05215 and BER92_RS06015 and BER92_RS05225 and BER92_RS05240 and BER92_RS05140 and BER92_RS05260 and BER92_RS14845 and BER92_RS05290 and BER92_RS05210 and BER92_RS05200 and BER92_RS18320 and BER92_RS18925

164. 12-methyl-tridecanoyl-ACP:malonyl-[acyl-carrier-protein] C-acyltransferase (decarboxylating) (rxn05429_c0), EC 2.3.1.0
   Malonyl-acyl-carrierprotein- + 12-methyl-tridecanoyl-ACP → CO2 + ACP + 14-methyl-3-oxo-pentadecanoyl-ACP  (cytosol)
   Genes: BER92_RS13995 and BER92_RS14015

165. 14-methyl-3-oxo-pentadecanoyl-ACP:NADP+ oxidoreductase (rxn05430_c0), EC 1.1.1.0
   NADPH + H+ + 14-methyl-3-oxo-pentadecanoyl-ACP ⇌ NADP + 14-methyl-3-hydroxy-pentadecanoyl-ACP  (cytosol)
   Genes: BER92_RS14005

166. Adenosine 3',5'-bisphosphate 3'-phosphohydrolase (rxn00137_c0), EC 3.1.3.7
   H2O + Adenosine 3-5-bisphosphate → Phosphate + AMP  (cytosol)
   Genes: BER92_RS05685

167. acyl-CoA dehydrogenase (decanoyl-CoA) (rxn10012_c0)
   NADH + H+ + (2E)-Decenoyl-CoA → NAD + Decanoyl-CoA  (cytosol)
   Genes: BER92_RS05725

168. 2-Acetolactate methylmutase (rxn02187_c0), EC 5.4.99.3
   ALCTT ⇌ 2-Oxo-3-hydroxyisovalerate  (cytosol)
   Genes: BER92_RS03340

169. 3-Oxooctodecanoyl-ACP:malonyl-[acyl-carrier-protein] C-acyltransferase (decarboxylating) (rxn05460_c0), EC 2.3.1.0
   hexadecanoyl-acp + Malonyl-acyl-carrierprotein- → CO2 + ACP + 3-Oxooctodecanoyl-ACP  (cytosol)
   Genes: BER92_RS13995 and BER92_RS14015

170. 3-Hydroxyoctodecanoyl-ACP:NADP+ oxidoreductase (rxn05461_c0), EC 1.1.1.0
   NADPH + H+ + 3-Oxooctodecanoyl-ACP ⇌ NADP + 3-Hydroxyoctodecanoyl-ACP  (cytosol)
   Genes: BER92_RS14005

171. rxn04132 (rxn04132_c0)
   H2O + 5-Hydroxyisourate → CO2 + H+ + (R)-Allantoin  (cytosol)

172. D-mannose-6-phosphate aldose-ketose-isomerase (rxn00559_c0), EC 5.3.1.8
   D-mannose-6-phosphate ⇌ D-fructose-6-phosphate  (cytosol)
   Genes: BER92_RS15590 and BER92_RS11855

173. D-glucose-6-phosphate aldose-ketose-isomerase (rxn00558_c0), EC 5.3.1.9
   D-glucose-6-phosphate ⇌ D-fructose-6-phosphate  (cytosol)
   Genes: BER92_RS10820

174. FACOAL140(ISO) (rxn05247_c0), EC 6.2.1.3
   ATP + CoA + fa1 → PPi + AMP + fa1coa  (cytosol)
   Genes: BER92_RS09425

175. beta-glucosidase (methyl-alpha-D-glucoside) (rxn09978_c0), EC 3.2.1.21
   H2O + alpha-Methyl-D-glucoside ⇌ D-Glucose + Methanol  (cytosol)
   Genes: BER92_RS18215 and BER92_RS08200

176. D-glucose aldose-ketose-isomerase (rxn00223_c0), EC 5.3.1.5
   D-Glucose ⇌ D-Fructose  (cytosol)
   Genes: BER92_RS10865

177. beta-glucosidase (rxn09979_c0), EC 3.2.1.21
   H2O + beta-Methylglucoside ⇌ D-Glucose + Methanol  (cytosol)
   Genes: BER92_RS18215 and BER92_RS08200

178. malonate carboxy-lyase (biotin-independent/biotin-dependent) (rxn12206_c0), EC 4.1.1.88, 4.1.1.89
   H+ + Malonate → CO2 + Acetate  (cytosol)
   Genes: BER92_RS17405 and BER92_RS17415 and BER92_RS17400 and BER92_RS17410

179. Glycerone phosphate phosphohydrolase (alkaline optimum) (rxn00743_c0), EC 3.1.3.1, 3.1.3.2
   H2O + Glycerone-phosphate → Phosphate + Glycerone  (cytosol)
   Genes: BER92_RS10780 and BER92_RS12705 and BER92_RS03120

180. glycerol-3-phosphate: acyl-coa acyltransferase (16:0) (rxn10202_c0), EC 2.3.1.15
   H+ + Glycerol-3-phosphate + Palmitoyl-CoA → CoA + 1-hexadecanoyl-sn-glycerol 3-phosphate  (cytosol)
   Genes: BER92_RS00400

181. palmitoyl-1-acylglycerol-3-phosphate O-acyltransferase (rxn10211_c0), EC 2.3.1.51
   Palmitoyl-CoA + 1-hexadecanoyl-sn-glycerol 3-phosphate → CoA + 1,2-dihexadecanoyl-sn-glycerol 3-phosphate  (cytosol)
   Genes: BER92_RS18650

182. FACOAL170(ISO) (rxn05252_c0), EC 6.2.1.3
   ATP + CoA + fa11 → PPi + AMP + fa11coa  (cytosol)
   Genes: BER92_RS09425

183. FACOAL150(ISO) (rxn05249_c0), EC 6.2.1.3
   ATP + CoA + fa3 → PPi + AMP + fa3coa  (cytosol)
   Genes: BER92_RS09425

184. Dihydrolipoamide:NAD+ oxidoreductase (rxn01241_c0), EC 1.8.1.4
   NAD + Dihydrolipoamide ⇌ NADH + H+ + Lipoamide  (cytosol)
   Genes: BER92_RS08035 or BER92_RS15940

185. acyl-CoA dehydrogenase (dodecanoyl-CoA) (rxn10013_c0)
   NADH + H+ + (2E)-Dodecenoyl-CoA → NAD + Lauroyl-CoA  (cytosol)
   Genes: BER92_RS05725

186. rxn04133 (rxn04133_c0)
   H2O + 5-Hydroxyisourate → CO2 + H+ + Allantoin  (cytosol)

187. Acetamide amidohydrolase (rxn00231_c0), EC 3.5.1.4
   H2O + Acetamide → NH3 + Acetate  (cytosol)
   Genes: BER92_RS08895 and BER92_RS08990

188. 8-methyl-nonanoyl-ACP:malonyl-[acyl-carrier-protein] C-acyltransferase (decarboxylating) (rxn05421_c0), EC 2.3.1.0
   Malonyl-acyl-carrierprotein- + 8-methyl-nonanoyl-ACP → CO2 + ACP + 10-methyl-3-oxo-undecanoyl-ACP  (cytosol)
   Genes: BER92_RS13995 and BER92_RS14015

189. 10-methyl-3-oxo-undecanoyl-ACP:NADP+ oxidoreductase (rxn05422_c0), EC 1.1.1.0
   NADPH + H+ + 10-methyl-3-oxo-undecanoyl-ACP ⇌ NADP + 10-methyl-3-hydroxy-undecanoyl-ACP  (cytosol)
   Genes: BER92_RS14005

190. protein-dithiol:NADP+ oxidoreductase (rxn06526_c0), EC 1.8.1.8
   NADP + Protein dithiol ⇌ NADPH + H+ + Protein disulfide  (cytosol)
   Genes: BER92_RS17530

191. 2-Methylpropanoyl-CoA:oxygen 2,3-oxidoreductase (rxn01923_c0), EC 1.3.99.2
   O2 + 2 Isobutyryl-CoA → 2 H2O + 2 Methacrylyl-CoA  (cytosol)
   Genes: BER92_RS08195

192. 10-methyl-undecanoyl-ACP:malonyl-[acyl-carrier-protein] C-acyltransferase (decarboxylating) (rxn05425_c0), EC 2.3.1.0
   Malonyl-acyl-carrierprotein- + 10-methyl-undecanoyl-ACP → CO2 + ACP + 12-methyl-3-oxo-tridecanoyl-ACP  (cytosol)
   Genes: BER92_RS13995 and BER92_RS14015

193. 12-methyl-3-oxo-tridecanoyl-ACP:NADP+ oxidoreductase (rxn05426_c0), EC 1.1.1.0
   NADPH + H+ + 12-methyl-3-oxo-tridecanoyl-ACP ⇌ NADP + 12-methyl-3-hydroxy-tridecanoyl-ACP  (cytosol)
   Genes: BER92_RS14005

194. menaquinone biosynthesis protein-related (rxn04675_c0), EC 2.5.1.64, 4.1.1.71, 4.1.3.-
   2-Oxoglutarate + H+ + Isochorismate → CO2 + Pyruvate + SHCHC  (cytosol)

195. 2-Acetolactate pyruvate-lyase (carboxylating) (rxn02185_c0), EC 2.2.1.6
   TPP + ALCTT ⇌ Pyruvate + 2-Hydroxyethyl-ThPP  (cytosol)
   Genes: BER92_RS03330 and BER92_RS03335

196. (S)-2-Aceto-2-hydroxybutanoate pyruvate-lyase (carboxylating) (rxn03194_c0), EC 2.2.1.6
   2-Oxobutyrate + 2-Hydroxyethyl-ThPP ⇌ TPP + 2-Aceto-2-hydroxybutanoate  (cytosol)
   Genes: BER92_RS03330 and BER92_RS03335

197. peptide-methionine:thioredoxin-disulfide S-oxidoreductase (rxn07438_c0), EC 1.8.4.12
   H2O + trdox + Peptide-L-methionine ⇌ trdrd + Peptide-L-methionine (R)-S-oxide  (cytosol)
   Genes: BER92_RS16095

198. hydrogen peroxide reductase (thioredoxin) (rxn09296_c0), EC 1.11.1.-
   H2O2 + trdrd → 2 H2O + trdox  (cytosol)
   Genes: BER92_RS00240 and BER92_RS01820